Cholesterol metabolism in Bacillus cereus HuB13 1
Subsystem of AGORA2 Bacillus cereus HuB13 1, a genome-scale metabolic model of Bacillus cereus HuB13 1, version 2.01. It holds 5 reactions and 7 genes.

reaction | equation | compartment | EC | gene rule | PMID
Dimethylallyltranstransferase | Dimethylallyl diphosphate + Isopentenyl diphosphate -> Geranyl diphosphate + Diphosphate | cytosol | 2.5.1.1 | unknown genes and IGG_RS24470 | -
Geranyltranstransferase | Geranyl diphosphate + Isopentenyl diphosphate -> Farnesyl diphosphate + Diphosphate | cytosol | 2.5.1.10 | unknown genes and IGG_RS24470 and unknown gene) or IGG_RS24470 | -
Farnesyltranstransferase | Farnesyl diphosphate + Isopentenyl diphosphate -> 2-trans,6-trans,10-trans-geranylgeranyl diphosphate(3-) + Diphosphate | cytosol | 2.5.1.29 | (IGG_RS07255 or WP_000776086.1) or IGG_RS07245 | -
Farnesyltranstransferase (Trans, Trans, Cis-Geranylgeranyl Diphosphate-Generating) | Farnesyl diphosphate + Isopentenyl diphosphate -> Diphosphate + trans,trans,cis-Geranylgeranyl diphosphate | cytosol | 2.5.1.- | IGG_RS22580 | -
Squalene epoxidase (nad[c]) | proton + Nicotinamide adenine dinucleotide - reduced + O2 + squalene -> (S)-2,3-epoxysqualene + Water + Nicotinamide adenine dinucleotide | cytosol | - | WP_001075739.1 or WP_000746503.1 | -